L-cysteine biosynthesis I in an organism or community that the file does not name
Subsystem of Oscillatoria-nigro-viridis (paromita98/RECONSTRUCTION-OF-GENOME-SCALE-METABOLIC-MODEL), a genome-scale metabolic model of an organism or community that the file does not name. It holds 6 reactions and 4 genes.

- Acetyl-CoA + L-Serine -> CoA + O-Acetyl-L-serine in the cytosol. acetyl-CoA:L-serine O-acetyltransferase (EC 2.3.1.30), encoded by NC_019729_1_5589863_5589219 or NC_019729_1_6445178_6444558.
- O-Acetyl-L-serine + H2S -> Acetate + L-Cysteine in the cytosol. O3-acetyl-L-serine:hydrogen-sulfide 2-amino-2-carboxyethyltransferase (EC 2.5.1.47), encoded by NC_019729_1_3553033_3553962 or NC_019729_1_5587316_5586384.
- O-Acetyl-L-serine + H2S2O3 <-> H+ + Acetate + S-sulfocysteine in the cytosol. O3-Acetyl-L-serine acetate-lyase (adding hydrogen sulfide) (EC 2.5.1.47), encoded by NC_019729_1_3553033_3553962 or NC_019729_1_5587316_5586384.
- O-Acetyl-L-serine + Selenide <-> H+ + Acetate + L-Selenocysteine in the cytosol. cysteine synthase (Selenide) (EC 2.5.1.47), encoded by NC_019729_1_3553033_3553962 or NC_019729_1_5587316_5586384.
- O-Acetyl-L-serine + Selenide -> H+ + Acetate + Selenocysteine in the cytosol. O3-Acetyl-L-serine acetate-lyase (adding hydrogen sulfide) (EC 2.5.1.47), encoded by NC_019729_1_3553033_3553962 or NC_019729_1_5587316_5586384.
- O-Acetyl-L-serine + H2S2O3 + trdrd -> H+ + Acetate + Sulfite + L-Cysteine + trdox in the cytosol. O3-acetyl-L-serine:thiosulfate 2-amino-2-carboxyethyltransferase (reducing, L-cysteine-forming) (EC 2.5.1.47), encoded by NC_019729_1_3553033_3553962 or NC_019729_1_5587316_5586384.